One subsystem of 2702.92 (emmamglass/bacterialvaginosis_interactions), a genome-scale metabolic model of Gardnerella vaginalis: 12 reactions and 12 genes.
The model file names no subsystems; reactions are grouped by the subsystem or pathway that their identifiers have in BiGG, VMH, KEGG or MetaCyc, so a group may be only a fragment of its pathway.
Identifiers like blo:BL0493 are KEGG genes, often of other species, which seem to stand in for this genome's matching genes.

1. Aspartate Kinase, EC 2.7.2.4
   ATP + L-Aspartate ⇌ ADP + 4-Phospho-L-aspartate  (cytosol)
   Genes: blo:BL0493 or gvg:HMPREF0421_20042

2. Aspartate-Semialdehyde Dehydrogenase, EC 1.2.1.11
   4-Phospho-L-aspartate + NADPH + H+ ⇌ L-Aspartate4-semialdehyde + NADP + Phosphate  (cytosol)
   Genes: kci:CKCE_0405 or gvg:HMPREF0421_20040

3. Homoserine Dehydrogenase, EC 1.1.1.3
   NAD + L-Homoserine ⇌ NADH + H+ + L-Aspartate4-semialdehyde  (cytosol)
   Genes: gvg:HMPREF0421_20315

4. Homoserine Dehydrogenase, EC 1.1.1.3
   NADP + L-Homoserine ⇌ NADPH + H+ + L-Aspartate4-semialdehyde  (cytosol)
   Genes: gvg:HMPREF0421_20315

5. ATP:L-homoserine O-phosphotransferase, EC 2.7.1.39
   L-Homoserine + ATP → O-Phospho-L-homoserine + ADP + H+  (cytosol)
   Genes: gvh:HMPREF9231_1240 or gvg:HMPREF0421_20507

6. O-Phospho-L-homoserine phospho-lyase (adding water), EC 4.2.3.1, 4.2.99.2
   H2O + O-Phospho-L-homoserine → L-Threonine + Phosphate  (cytosol)
   Genes: gvh:HMPREF9231_0704

7. R09800, EC 3.5.4.44
   Ectoine + H2O ⇌ (2S)-2-acetamido-4-aminobutanoate  (cytosol)
   Genes: rsq:Rsph17025_3177

8. L-O-Phosphoserine phosphohydrolase, EC 3.1.3.3
   phosphoserine + H2O → Phosphate + L-Serine  (cytosol)
   Genes: gvh:HMPREF9231_0776

9. L-Serine Ammonia-Lyase, EC 4.2.1.13, 4.3.1.17, 4.3.1.19
   L-Serine → NH3 + Pyruvate  (cytosol)
   Genes: gvg:HMPREF0421_20456

10. L-Serine Hydro-Lyase [Adding 1-C-(Indol-3-Yl)Glycerol 3-Phosphate; L-Tryptophan And Glyceraldehyde-3-Phosphate-Forming], EC 4.2.1.20
   L-Serine + Indoleglycerol phosphate ⇌ H2O + L-Tryptophan + Glyceraldehyde3-phosphate  (cytosol)

11. 5,10-Methylenetetrahydrofolate:glycine hydroxymethyltransferase, EC 2.1.2.1
   5-10-Methylenetetrahydrofolate + H2O + Glycine ⇌ L-Serine + Tetrahydrofolate  (cytosol)

12. Creatine amidinohydrolase, EC 3.5.3.3
   Creatine + H2O → Urea + Sarcosine  (cytosol)
   Genes: bph:Bphy_6284

Subsystem: Glycine, serine and threonine metabolism